Gut microbiome atlas model msp_1490: Pentose and glucuronate interconversions
Organism: [Roseburia] sp. CAG:309 (metagenomic species pangenome msp_1490)
5 reactions.
The model file names no subsystems; reactions are grouped by the subsystem or pathway that their identifiers have in BiGG, VMH, KEGG or MetaCyc, so a group may be only a fragment of its pathway.

reaction | equation | compartment | EC | gene rule | PMID
D-xylose:NADP+ 1-oxidoreductase | NADP + Xylose <=> NADPH + H+ + D-Xylonolactone | cytosol | 1.1.1.179 | - | -
ATP:D-xylulose 5-phosphotransferase | ATP + D-Lyxulose => ADP + D-Xylulose5-phosphate | cytosol | 2.7.1.17 | - | -
L-ribulose-5-phosphate 4-epimerase | L-ribulose-5-phosphate <=> D-Xylulose5-phosphate | cytosol | 5.1.3.4 | - | -
D-Mannonate:NAD+ 5-oxidoreductase | NAD + D-Mannonate <=> NADH + H+ + D-Fructuronate | cytosol | 1.1.1.57 | - | -
D-mannonate hydro-lyase | D-Mannonate => H2O + 2-keto-3-deoxygluconate | cytosol | 4.2.1.8 | - | -